Oxidative Phosphorylation in an organism or community that the file does not name
Subsystem of target_model_Cluster34_linaridin_t1pks (kaist-sbml/gem), a genome-scale metabolic model of an organism or community that the file does not name. It holds 16 reactions and 77 genes.

- Phosphate [cytoplasm] + ADP [cytoplasm] + 4 H+ [extracellular] ⇌ 3 H+ [cytoplasm] + H2O [cytoplasm] + ATP [cytoplasm]. ATP synthase (four protons for one ATP) (EC 3.6.3.14), encoded by (SAP1_RS15055 and SAP1_RS15050 and SAP1_RS15045 and SAP1_RS15040 and SAP1_RS15035 and SAP1_RS15030 and SAP1_RS15025 and SAP1_RS15020 and SAP1_RS15015) or (SAP1_RS15050 and SAP1_RS15045 and SAP1_RS15040 and SAP1_RS15035 and SAP1_RS15030 and SAP1_RS15025 and SAP1_RS15020 and SAP1_RS15015).
- NADPH + NAD+ → NADP+ + NADH in the cytoplasm. NAD transhydrogenase (EC 1.6.1.1, 1.6.1.2, 1.6.1.3), encoded by SAP1_RS02525 and SAP1_RS02530.
- 5 H+ + 3 NADH + Nitrite → 3 NAD+ + Ammonium + 2 H2O in the cytoplasm. nitrite Reductase (NADH) (EC 1.7.1.15, 1.7.1.4), encoded by SAP1_RS29285 and SAP1_RS29280.
- ATP + Diphosphate ⇌ Inorganic triphosphate + ADP in the cytoplasm. polyphosphate kinase, encoded by SAP1_RS21050.
- NADH [cytoplasm] + NADP+ [cytoplasm] + 2 H+ [extracellular] → 2 H+ [cytoplasm] + NAD+ [cytoplasm] + NADPH [cytoplasm]. NAD(P) transhydrogenase (EC 1.6.1.1), encoded by SAP1_RS02525 and SAP1_RS02530.
- Oxidized thioredoxin + NADPH + H+ → NADP+ + Reduced thioredoxin in the cytoplasm. thioredoxin reductase (NADPH) (EC 1.6.4.5, 1.8.1.9), encoded by SAP1_RS22330 or SAP1_RS37315 or (SAP1_RS37830 and SAP1_RS22330 and SAP1_RS37315) or SAP1_RS22335 or SAP1_RS14660 or SAP1_RS22335 or SAP1_RS14660.
- 2 Ferricytochrome c [cytoplasm] + 6 H+ [cytoplasm] + Menaquinol 9 [cytoplasm] → Menaquinone 9 [cytoplasm] + 2 Ferrocytochrome c [cytoplasm] + 6 H+ [extracellular]. cytochrome bc1c complex (reductase, menaquinol: 2 protons), encoded by (SAP1_RS31260 and SAP1_RS31255 and SAP1_RS31265) or SAP1_RS31265.
- 2 Ferrocytochrome c + 0.5 O2 → H2O + 2 Ferricytochrome c in the cytoplasm. cytochrome aa3 oxidase (2 protons), encoded by (SAP1_RS32580 and SAP1_RS31225 and SAP1_RS31230 and SAP1_RS33695) or (SAP1_RS32600 and SAP1_RS31250 and SAP1_RS31230 and SAP1_RS33695).
- Menaquinone 9 + Glycerol 3-phosphate → Menaquinol 9 + Dihydroxyacetone phosphate in the cytoplasm. glycerol-3-phosphate dehydrogenase (menaquinone-9), encoded by SAP1_RS34325 or SAP1_RS25885 or SAP1_RS34325 or SAP1_RS25885.
- 2 H+ [cytoplasm] + 0.5 O2 [cytoplasm] + Menaquinol 9 [cytoplasm] → Menaquinone 9 [cytoplasm] + H2O [cytoplasm] + 2 H+ [extracellular]. cytochrome oxidase bd (menaquinol-9: 2 protons), encoded by SAP1_RS22105 and SAP1_RS22100.
- L-Lactate + Menaquinone 9 → Pyruvate + Menaquinol 9 in the cytoplasm. L-Lactate dehydrogenase (menaquinone), encoded by SAP1_RS38525.
- Menaquinol 9 + Fumarate → Succinate + Menaquinone 9 in the cytoplasm. fumarate reductase (menaquione-9), encoded by SAP1_RS37635 and SAP1_RS17635 and SAP1_RS16530 and SAP1_RS37630 and SAP1_RS37625.
- Menaquinone 9 + NADH + H+ → NAD+ + Menaquinol 9 in the cytoplasm. NADH dehydrogenase (menaquinone-9 & 0 protons), encoded by SAP1_RS21275 or SAP1_RS18300 or SAP1_RS10010 or SAP1_RS21275 or SAP1_RS18300 or SAP1_RS10010 or SAP1_RS04530 or SAP1_RS02665.
- Menaquinone 9 [cytoplasm] + 4 H+ [cytoplasm] + NADH [cytoplasm] → NAD+ [cytoplasm] + Menaquinol 9 [cytoplasm] + 3 H+ [extracellular]. NADH dehydrogenase (menaquinone-9 & 3 protons), encoded by SAP1_RS25040 or (SAP1_RS25055 and SAP1_RS24235 and SAP1_RS25050 and SAP1_RS25270 and SAP1_RS25045) or (SAP1_RS25055 and SAP1_RS24235 and SAP1_RS25060 and SAP1_RS25065 and SAP1_RS09710) or (SAP1_RS25070 and SAP1_RS25280 and SAP1_RS25075 and SAP1_RS25065 and SAP1_RS09710) or (SAP1_RS25080 and SAP1_RS25280 and SAP1_RS25075) or (SAP1_RS25085 and SAP1_RS25285) or (SAP1_RS25090 and SAP1_RS25290) or (SAP1_RS25095 and SAP1_RS25300 and SAP1_RS25295) or SAP1_RS25095 or SAP1_RS25300 or (SAP1_RS25105 and SAP1_RS25310 and SAP1_RS25100 and SAP1_RS25305) or SAP1_RS25105 or SAP1_RS25310.
- Menaquinone 9 [cytoplasm] + 2 H+ [extracellular] + Succinate [cytoplasm] → 2 H+ [cytoplasm] + Fumarate [cytoplasm] + Menaquinol 9 [cytoplasm]. succinate dehydrogenase (menaquione-9), encoded by SAP1_RS24285 or SAP1_RS17635 or SAP1_RS16530 or SAP1_RS37630 or (SAP1_RS17640 and SAP1_RS24285 and SAP1_RS17635 and SAP1_RS16530 and SAP1_RS37630) or (SAP1_RS17630 and SAP1_RS17625 and SAP1_RS16535).
- Pyruvate + FAD + H2O → CO2 + FADH2 + Acetate in the cytoplasm. pyruvate oxidase, encoded by SAP1_RS09630 or SAP1_RS05295 or SAP1_RS10960 or SAP1_RS10705 or SAP1_RS14280.

Genes: SAP1_RS15055, SAP1_RS15050, SAP1_RS15045, SAP1_RS15040, SAP1_RS15035, SAP1_RS15030, SAP1_RS15025, SAP1_RS15020, SAP1_RS15015, SAP1_RS31260, SAP1_RS31255, SAP1_RS31265, SAP1_RS32580, SAP1_RS31225, SAP1_RS31230, SAP1_RS33695, SAP1_RS32600, SAP1_RS31250, SAP1_RS22105, SAP1_RS22100, SAP1_RS37635, SAP1_RS17635, SAP1_RS16530, SAP1_RS37630, SAP1_RS37625, SAP1_RS34325, SAP1_RS25885, SAP1_RS38525, SAP1_RS21275, SAP1_RS18300, SAP1_RS10010, SAP1_RS04530, SAP1_RS02665, SAP1_RS25040, SAP1_RS25055, SAP1_RS24235, SAP1_RS25050, SAP1_RS25270, SAP1_RS25045, SAP1_RS25060, SAP1_RS25065, SAP1_RS09710, SAP1_RS25070, SAP1_RS25280, SAP1_RS25075, SAP1_RS25080, SAP1_RS25085, SAP1_RS25285, SAP1_RS25090, SAP1_RS25290, SAP1_RS25095, SAP1_RS25300, SAP1_RS25295, SAP1_RS25105, SAP1_RS25310, SAP1_RS25100, SAP1_RS25305, SAP1_RS02525, SAP1_RS02530, SAP1_RS29285, SAP1_RS29280, SAP1_RS09630, SAP1_RS05295, SAP1_RS10960, SAP1_RS10705, SAP1_RS14280, SAP1_RS21050, SAP1_RS24285, SAP1_RS17640, SAP1_RS17630, SAP1_RS17625, SAP1_RS16535, SAP1_RS22330, SAP1_RS37315, SAP1_RS37830, SAP1_RS22335, SAP1_RS14660